Vitamin B6 metabolism - Cellulophaga baltica 18
KEGG pathway cbat00750
Organism: Cellulophaga baltica 18 (Prokaryotes > Bacteria > Bacteroidota > Cellulophaga)
The steps and any description are KEGG's general ones. This genome's genes are matched to them by orthology.
Class: Metabolism > Metabolism of cofactors and vitamins

## Reactions
* 2-Oxo-3-hydroxy-4-phosphobutanoate <=> O-Phospho-4-hydroxy-L-threonine. O-Phospho-4-hydroxy-L-threonine + 2-Oxoglutarate <=> 2-Oxo-3-hydroxy-4-phosphobutanoate + L-Glutamate (R05085, EC 2.6.1.52). Catalysed by phosphoserine aminotransferase: M666_17365.
* 3-Amino-2-oxopropyl phosphate => Pyridoxine phosphate. 3-Amino-2-oxopropyl phosphate + 1-Deoxy-D-xylulose 5-phosphate <=> Pyridoxine phosphate + Orthophosphate + 2 H2O (R05838, EC 2.6.99.2). Catalysed by pyridoxine 5-phosphate synthase: M666_07990.
* Pyridoxine phosphate => Pyridoxal phosphate. Pyridoxine phosphate + Oxygen <=> Hydrogen peroxide + Pyridoxal phosphate (R00278, EC 1.4.3.5). Catalysed by pyridoxamine 5'-phosphate oxidase: M666_11480, M666_10360.
* O-Phospho-4-hydroxy-L-threonine => 4-Hydroxy-L-threonine. O-Phospho-4-hydroxy-L-threonine + H2O <=> 4-Hydroxy-L-threonine + Orthophosphate (R05086, EC 4.2.3.1). Catalysed by threonine synthase: M666_11605.
* Pyridoxine <=> Pyridoxal. Pyridoxine + Oxygen <=> Pyridoxal + Hydrogen peroxide (R01711, EC 1.4.3.5). Catalysed by pyridoxamine 5'-phosphate oxidase: M666_11480, M666_10360.
* Pyridoxamine phosphate => Pyridoxal phosphate. Pyridoxamine phosphate + H2O + Oxygen <=> Pyridoxal phosphate + Ammonia + Hydrogen peroxide (R00277, EC 1.4.3.5). Catalysed by pyridoxamine 5'-phosphate oxidase: M666_11480, M666_10360.
* Pyridoxamine <=> Pyridoxal. Pyridoxamine + H2O + Oxygen <=> Pyridoxal + Ammonia + Hydrogen peroxide (R01710, EC 1.4.3.5). Catalysed by pyridoxamine 5'-phosphate oxidase: M666_11480, M666_10360.
